2-oxoisovalerate decarboxylation to isobutanoyl-CoA in an organism or community that the file does not name
Subsystem of BL (cumbof/muODE), a genome-scale metabolic model of an organism or community that the file does not name. It holds 7 reactions and 2 genes.

- Pyruvate + NAD + CoA => CO2 + NADH + Acetyl-CoA in the cytosol. pyruvate:NAD+ 2-oxidoreductase (CoA-acetylating) (EC 1.8.1.4), encoded by CP001095_1_1954. KEGG R00209; MetaNetX MNXR102425.
- NAD + Glycine + Tetrahydrofolate => CO2 + NADH + NH3 + 5-10-Methylenetetrahydrofolate in the cytosol. glycine synthase (EC 1.8.1.4), encoded by CP001095_1_1954 or CP001095_1_2136. KEGG R01221; MetaNetX MNXR100330.
- NAD + Dihydrolipoamide <=> H+ + NADH + Lipoamide in the cytosol. Dihydrolipoamide:NAD+ oxidoreductase (EC 1.8.1.4), encoded by CP001095_1_1954. KEGG R01698; MetaNetX MNXR100066.
- H+ + NAD + CoA + 2-Oxoadipate => CO2 + NADH + Glutaryl-CoA in the cytosol. 2-oxoadipate dehydrogenase complex (EC 1.8.1.4), encoded by CP001095_1_1954. KEGG R01933; MetaNetX MNXR94818.
- NAD + Dihydrolipolprotein <=> H+ + NADH + Lipoylprotein in the cytosol. dihydrolipoylprotein:NAD+ oxidoreductase (EC 1.8.1.4), encoded by CP001095_1_1954. KEGG R03815; MetaNetX MNXR100069.
- NAD + 2-Oxoglutarate + CoA => CO2 + NADH + Succinyl-CoA in the cytosol. 2-Oxoglutarate dehydrogenase complex (EC 1.8.1.4), encoded by CP001095_1_1954. KEGG R08549; MetaNetX MNXR95655.
- NAD + Dihydrolipoamide-E <=> H+ + NADH + Enzyme N6-(lipoyl)lysine in the cytosol. enzyme N6-(dihydrolipoyl)lysine:NAD+ oxidoreductase (EC 1.8.1.4), encoded by CP001095_1_1954.

Genes: CP001095_1_1954, CP001095_1_2136